Cardiolipin Biosynthesis CL(13:0/a-13:0/i-22:0/a-25:0) (SMP0270827, PW272621)

Organism: Mus musculus
Category: Metabolite Pathway / Metabolic
Propagated by homology from PW198131

Description:
Cardiolipin (CL) is an important component of the inner mitochondrial membrane where it constitutes about 20% of the total lipid composition. It is essential for the optimal function of numerous enzymes that are involved in mitochondrial energy metabolism (Wikipedia). Cardiolipin biosynthesis occurs mainly in the mitochondria, but there also exists an alternative synthesis route for CDP-diacylglycerol that takes place in the endoplasmic reticulum. This second route may supplement this pathway. All membrane-localized enzymes are coloured dark green in the image. First, dihydroxyacetone phosphate (or glycerone phosphate) from glycolysis is used by the cytosolic enzyme glycerol-3-phosphate dehydrogenase [NAD(+)] to synthesize sn-glycerol 3-phosphate. Second, the mitochondrial outer membrane enzyme glycerol-3-phosphate acyltransferase esterifies an acyl-group to the sn-1 position of sn-glycerol 3-phosphate to form 1-acyl-sn-glycerol 3-phosphate (lysophosphatidic acid or LPA). Third, the enzyme 1-acyl-sn-glycerol-3-phosphate acyltransferase converts LPA into phosphatidic acid (PA or 1,2-diacyl-sn-glycerol 3-phosphate) by esterifying an acyl-group to the sn-2 position of the glycerol backbone. PA is then transferred to the inner mitochondrial membrane to continue cardiolipin synthesis. Fourth, magnesium-dependent phosphatidate cytidylyltransferase catalyzes the conversion of PA into CDP-diacylglycerol. Fifth, CDP-diacylglycerol--glycerol-3-phosphate 3-phosphatidyltransferase synthesizes phosphatidylglycerophosphate (PGP). Sixth, phosphatidylglycerophosphatase and protein-tyrosine phosphatase dephosphorylates PGP to form phosphatidylglycerol (PG). Last, cardiolipin synthase catalyzes the synthesis of cardiolipin by transferring a phosphatidyl group from a second CDP-diacylglycerol to PG. It requires a divalent metal cation cofactor.

Reactions among these elements:
1. Dihydroxyacetone phosphate + NADH => Glycerol 3-phosphate + NAD; catalyst: Glycerol-3-phosphate dehydrogenase [NAD(+)], cytoplasmic (Gpd1)

Proteins:
Glycerol-3-phosphate dehydrogenase [NAD(+)], cytoplasmic (Gpd1, P13707); Glycerol-3-phosphate dehydrogenase [NAD(+)], cytoplasmic (Gpd1, Q5DTS5); 1-Acyl-sn-glycerol-3-phosphate acyltransferase epsilon (Agpat5, Q9D1E8); 1-acyl-sn-glycerol-3-phosphate acyltransferase epsilon (Agpat5, Q8CGN6); Phosphatidate cytidylyltransferase 2 (Cds2, Q99L43); Phosphatidate cytidylyltransferase 2 (Cds2, Q6NSU1); CDP-diacylglycerol--glycerol-3-phosphate 3-phosphatidyltransferase, mitochondrial (Pgs1, Q8BHF7); CDP-diacylglycerol--glycerol-3-phosphate 3-phosphatidyltransferase, mitochondrial (Pgs1, Q8R4R7); Phosphatidylglycerophosphatase and protein-tyrosine phosphatase 1 (Ptpmt1, Q66GT5); Phosphatidylglycerophosphatase and protein-tyrosine phosphatase 1 (Ptpmt1, Q9D622); Glycerol-3-phosphate acyltransferase; Cardiolipin synthase

Genes in the diagram:
Gpam, Crls1

Metabolites:
Anteisotridecanoyl-CoA; CDP-DG(i-22:0/a-25:0); Coenzyme A; Cytidine monophosphate; Cytidine triphosphate; Dihydroxyacetone phosphate; Glycerol 3-phosphate; Hydrogen Ion; NAD; NADH; PG(16:0/16:0); Phosphate; Pyrophosphate; Tridecanoyl-CoA; Water

References:
PMID 3027100, PMID 3755721, PMID 3015943, PMID 1721057, PMID 16682971, PMID 16141072